One subsystem of KBase model GCF_000092045.1, a genome-scale metabolic model of Rhizobium etli CFN 42: 18 reactions and 9 genes.
The model file names no subsystems; reactions are grouped by the subsystem or pathway that their identifiers have in BiGG, VMH, KEGG or MetaCyc, so a group may be only a fragment of its pathway.

1. phosphoenolpyruvate:D-arabinose-5-phosphate C-(1-carboxyvinyl)transferase (phosphate-hydrolysing, 2-carboxy-2-oxoethyl-forming), EC 2.5.1.55, 4.1.2.16
   H2O + Phosphoenolpyruvate + D-Arabinose5-phosphate => Phosphate + 3-Deoxy-D-manno-octulosonate8-phosphate  (cytosol)
   Genes: RHE_RS09855

2. 3-Deoxy-D-manno-octulosonate-8-phosphate 8-phosphohydrolase, EC 3.1.3.45
   H2O + 3-Deoxy-D-manno-octulosonate8-phosphate => Phosphate + KDO  (cytosol)

3. CTP:3-deoxy-D-manno-octulosonate cytidylyltransferase, EC 2.7.7.38
   CTP + KDO => PPi + H+ + CMP-KDO  (cytosol)
   Genes: RHE_RS00680

4. CMP-3-deoxy-D-manno-oct-2-ulosonate:(KDO)-lipid IVA 3-deoxy-D-manno-oct-2-ulosonate transferase, EC 2.4.99.13
   CMP-KDO + KDO-lipid IV(A) <=> CMP + H+ + kdo2-lipid iva  (cytosol)
   Genes: RHE_RS04250

5. Endotoxin Synthesis (lauroyl transferase), EC 2.3.1.-, 2.3.1.241
   kdo2-lipid iva + Dodecanoyl-ACP => Lauroyl-KDO2-lipid IV(A) + ACP  (cytosol)
   Genes: RHE_RS12640

6. Endotoxin Synthesis (myristoyl transferase), EC 2.3.1.-
   Lauroyl-KDO2-lipid IV(A) + Myristoyl-ACP => kdo2-lipid a + ACP  (cytosol)

7. CMP-3-deoxy-D-manno-oct-2-ulosonate:lipid IVA 3-deoxy-D-manno-oct-2-ulosonate transferase, EC 2.4.99.12
   CMP-KDO + Lipid IV(A) <=> CMP + H+ + KDO-lipid IV(A)  (cytosol)
   Genes: RHE_RS04250

8. (R)-3-Hydroxytetradecanoly-[acyl-carrier-protein]:UDP-N-acetyl-glucosamine 3-O-(3-hydroxytetradecanoyl)transferase, EC 2.3.1.129
   UDP-N-acetylglucosamine + H+ + HMA => UDP-3-O-(beta-hydroxymyristoyl)-N-acetylglucosamine + ACP  (cytosol)
   Genes: RHE_RS09820

9. UDP-3-O-[(3R)-3-hydroxymyristoyl]-N-acetylglucosamine amidohydrolase, EC 3.5.1.108
   H2O + UDP-3-O-(beta-hydroxymyristoyl)-N-acetylglucosamine <=> Acetate + UDP-3-O-(beta-hydroxymyristoyl)-D-glucosamine  (cytosol)
   Genes: RHE_RS14520

10. (3R)-3-hydroxymyristoyl-[acyl-carrier protein]:UDP-3-O-[(3R)-3-hydroxymyristoyl]-alpha-D-glucosamine N-acetyltransferase, EC 2.3.1.191
   UDP-3-O-(beta-hydroxymyristoyl)-D-glucosamine + HMA => UDP-2,3-bis(3-hydroxytetradecanoyl)glucosamine + ACP  (cytosol)
   Genes: RHE_RS09810

11. UDP-2,3-bis(3-hydroxytetradecanoyl)glucosamine:2,3-bis-(3-hydroxytetradecanoyl)-alpha-D-glucosaminyl-1-phosphate 2,3-bis(3-hydroxytetradecanoyl)-glucosaminyltransferase, EC 2.4.1.182
   UDP-2,3-bis(3-hydroxytetradecanoyl)glucosamine + Lipid X <=> UDP + Lipid A disaccharide  (cytosol)
   Genes: RHE_RS09830

12. ATP:2,3,2',3'-tetrakis(3-hydroxytetradecanoyl)-D-glucosaminyl-beta-D-1,6-glucosaminyl-alpha-phosphate 4-O'-phosphotransferase, EC 2.7.1.130
   ATP + Lipid A disaccharide <=> ADP + H+ + Lipid IV(A)  (cytosol)
   Genes: RHE_RS04260

13. UDP-2,3-bis[(3R)-3-hydroxymyristoyl]-alpha-D-glucosamine 2,3-bis[(3R)-3-hydroxymyristoyl]-beta-D-glucosaminyl 1-phosphate phosphohydrolase, EC 3.6.1.54
   H2O + UDP-2,3-bis(3-hydroxytetradecanoyl)glucosamine => 2 H+ + UMP + Lipid X  (cytosol)

14. D-glycero-beta-D-manno-heptose-7-phosphate aldose-ketose-isomerase, EC 5.3.1.28
   Sedoheptulose7-phosphate => D-Glycero-D-manno-heptose7-phosphate  (cytosol)

15. ATP:D-glycero-beta-D-manno-heptose 7-phosphate 1-phosphotransferase, EC 2.7.1.167
   ATP + D-Glycero-D-manno-heptose7-phosphate => ADP + H+ + D-Glycero-D-manno-heptose1-7-bisphosphate  (cytosol)

16. D-glycero-beta-D-manno-heptose 1,7-bisphosphate 7-phosphohydrolase, EC 3.1.3.82
   H2O + D-Glycero-D-manno-heptose1-7-bisphosphate => Phosphate + D-Glycero-D-manno-heptose1-phosphate  (cytosol)

17. ATP:D-glycero-beta-D-manno-heptose 1-phosphate adenylyltransferase, EC 2.7.7.70
   ATP + D-Glycero-D-manno-heptose1-phosphate => PPi + ADP-D-glycero-D-manno-heptose  (cytosol)

18. ADP-D-glycero-D-manno-heptose 6-epimerase, EC 5.1.3.20
   ADP-D-glycero-D-manno-heptose => ADP-L-glycero-D-manno-heptose  (cytosol)

Genes: RHE_RS04260, RHE_RS09855, RHE_RS09830, RHE_RS09810, RHE_RS14520, RHE_RS00680, RHE_RS12640, RHE_RS04250, RHE_RS09820

Subsystem: Lipopolysaccharide biosynthesis